AGORA2 Bacteroides xylanolyticus DSM 3808: Tryptophan metabolism
Organism: Bacteroides xylanolyticus DSM 3808
10 reactions and 10 genes.

reaction | equation | compartment | EC | gene rule | PMID
ACACT1r: Acetyl Coenzyme A C-Acetyltransferase | 2 Acetyl-CoA <=> Acetoacetyl-CoA + Coenzyme A | cytosol | 2.3.1.9 | BXY41_RS08375 or BXY41_RS08375 | -
ANS: anthranilate synthase | chorismate + L-glutamine => anthranilate + L-glutamate + proton + Pyruvate | cytosol | 4.1.3.27 | BXY41_RS20975 and BXY41_RS20980 | -
ANPRT: anthranilate phosphoribosyltransferase | anthranilate + 5-Phospho-alpha-D-ribose 1-diphosphate => Diphosphate + N-(5-Phospho-D-ribosyl)anthranilate | cytosol | 2.4.2.18 | BXY41_RS20985 | -
PRAI: phosphoribosylanthranilate isomerase | N-(5-Phospho-D-ribosyl)anthranilate <=> 1-(2-Carboxyphenylamino)-1-deoxy-D-ribulose 5-phosphate | cytosol | 5.3.1.24 | BXY41_RS20995 | -
IGPS: indole-3-glycerol-phosphate synthase | 1-(2-Carboxyphenylamino)-1-deoxy-D-ribulose 5-phosphate + proton => C-(3-Indolyl)-glycerol 3-phosphate + Carbon dioxide + Water | cytosol | 4.1.1.48 | BXY41_RS20990 | -
TRPS1: tryptophan synthase (indoleglycerol phosphate) | C-(3-Indolyl)-glycerol 3-phosphate + L-serine => Glyceraldehyde 3-phosphate + Water + L-tryptophan | cytosol | 4.2.1.20 | BXY41_RS21000 and (BXY41_RS21005 or BXY41_RS21710) | -
TRPS3r: (1S,2R)-1-C-(indol-3-yl)glycerol 3-phosphate | C-(3-Indolyl)-glycerol 3-phosphate <=> Glyceraldehyde 3-phosphate + Indole | cytosol | 4.2.1.20 | (BXY41_RS21005 or BXY41_RS21710) and BXY41_RS21000 | -
TRPS2: tryptophan synthase (indole) | Indole + L-serine => Water + L-tryptophan | cytosol | 4.2.1.122, 4.2.1.20 | (BXY41_RS21710 or BXY41_RS21005) and BXY41_RS21000 | -
L_TRPCOO: Tryptophan 2-monooxygenase | O2 + L-tryptophan => Carbon dioxide + Water + Indole-3-acetamide | cytosol | 1.13.12.3 | BXY41_RS21915 | -
ANS2: anthranilate synthase 2 | chorismate + Ammonium => anthranilate + Water + proton + Pyruvate | cytosol | 4.1.3.27 | BXY41_RS20980 and BXY41_RS20975 | -

Genes: BXY41_RS08375, BXY41_RS20985, BXY41_RS20975, BXY41_RS20980, BXY41_RS20990, BXY41_RS21915, BXY41_RS20995, BXY41_RS21000, BXY41_RS21005, BXY41_RS21710